Propanoate metabolism in Rhodobacter capsulatus SB 1003
Subsystem of KBase model GCF_000021865.1, a genome-scale metabolic model of Rhodobacter capsulatus SB 1003. It holds 11 reactions and 14 genes.
The model file names no subsystems; reactions are grouped by the subsystem or pathway that their identifiers have in BiGG, VMH, KEGG or MetaCyc, so a group may be only a fragment of its pathway.

- NAD + CoA + 3-Oxo-2-methylpropanoate <=> NADH + CO2 + Propionyl-CoA in the cytosol. 2-Methyl-3-oxopropanoate:NAD+ oxidoreductase (CoA-propanoylating) (EC 1.2.1.27), encoded by RCAP_RS07755. KEGG R00922.
- H2O + Oxaloacetate + Propionyl-CoA => CoA + H+ + 2-Methylcitrate in the cytosol. propanoyl-CoA:oxaloacetate C-propanoyltransferase (thioester-hydrolysing, 1-carboxyethyl-forming) (EC 2.3.3.5, 4.1.3.31), encoded by prpC [RCAP_RS16540]. KEGG R00931.
- 2-Methylcitrate <=> H2O + cis-2-Methylaconitate in the cytosol. 2-Hydroxybutane-1,2,3-tricarboxylate hydro-lyase (EC 4.2.1.79), encoded by RCAP_RS16535. KEGG R04424.
- CoA + 2-Oxobutyrate <=> Formate + Propionyl-CoA in the cytosol. propanoyl-CoA:formate C-propanoyltransferase (EC 2.3.1.-, 2.3.1.54), encoded by pflB [RCAP_RS14190] and RCAP_RS10945. KEGG R06987.
- Phosphate + Propionyl-CoA <=> CoA + Propionyl phosphate in the cytosol. propanoyl-CoA:phosphate propanoyltransferase (EC 2.3.1.-, 2.3.1.222, 2.3.1.8), encoded by RCAP_RS04170. KEGG R00921.
- ATP + Propionate <=> ADP + Propionyl phosphate in the cytosol. ATP:propanoate phosphotransferase (EC 2.7.2.1, 2.7.2.15), encoded by RCAP_RS04175 and RCAP_RS10960 and RCAP_RS16665. KEGG R01353.
- ATP + CoA + Propionate <=> ADP + Phosphate + Propionyl-CoA in the cytosol. Propanoate:CoA ligase (ADP-forming) (EC 6.2.1.13), encoded by RCAP_RS08995 and acs [RCAP_RS12975] and acs [RCAP_RS10530] and RCAP_RS02250 and acs [RCAP_RS14155]. KEGG R00920.
- H+ + D-methylmalonyl-CoA => CO2 + Propionyl-CoA in the cytosol. (S)-methylmalonyl-CoA carboxy-lyase (propanoyl-CoA-forming) (EC 4.1.1.41, 4.1.1.94, 7.2.4.3), encoded by madB [RCAP_RS18120]. KEGG R00923.
- Methylisocitrate <=> Pyruvate + Succinate in the cytosol. (2S,3R)-3-hydroxybutane-1,2,3-tricarboxylate pyruvate-lyase (succinate-forming) (EC 4.1.3.30), encoded by prpB [RCAP_RS16545]. KEGG R00409.
- PPi + Propionyladenylate => ATP + Propionate in the cytosol. ATP:propanoate adenylyltransferase (EC 6.2.1.1, 6.2.1.17), encoded by RCAP_RS08995 and acs [RCAP_RS12975] and acs [RCAP_RS10530] and RCAP_RS02250 and acs [RCAP_RS14155]. KEGG R01354.
- CoA + Propionyladenylate => AMP + H+ + Propionyl-CoA in the cytosol. Propionyladenylate:CoA propionyltransferase (EC 6.2.1.1, 6.2.1.17), encoded by RCAP_RS08995 and acs [RCAP_RS12975] and acs [RCAP_RS10530] and RCAP_RS02250 and acs [RCAP_RS14155]. KEGG R00926.

Genes: RCAP_RS07755, prpC, madB, prpB, pflB, RCAP_RS10945, RCAP_RS04170, RCAP_RS08995, acs, RCAP_RS02250, RCAP_RS16535, RCAP_RS04175, RCAP_RS10960, RCAP_RS16665